38284.26 (emmamglass/ProbioticsAndWomensHealth): Aminobenzoate degradation
Organism: Corynebacterium accolens
3 reactions and 5 genes.
The model file names no subsystems; reactions are grouped by the subsystem or pathway that their identifiers have in BiGG, VMH, KEGG or MetaCyc, so a group may be only a fragment of its pathway.
The model names genes by KEGG entries, such as vei:Veis_0353. These are probably homologs, not this organism's own genes.

- Benzamide + H2O → Benzoate + NH3 in the cytosol. Acylamide aminohydrolase (EC 3.5.1.4), encoded by vei:Veis_0353 or lagg:B0E33_10030 or csx:CSING_12525.
- Vanillate + NADH + O2 + H+ → Protocatechuate + H2O + NAD + Formaldehyde in the cytosol. vanillate:oxygen oxidoreductase (demethylating) (EC 1.14.13.82), encoded by cgv:CGLAU_03230.
- Benzoyl phosphate + H2O → Phosphate + H+ + Benzoate in the cytosol. Benzoyl phosphate phosphohydrolase (EC 3.6.1.7), encoded by cpho:CPHO_04595.

Genes: vei:Veis_0353, lagg:B0E33_10030, csx:CSING_12525, cgv:CGLAU_03230, cpho:CPHO_04595